A KEGG organism pathway
Organism: Escherichia coli KO11FL (Prokaryotes > Bacteria > Enterobacteria > Escherichia) (part 3 of 10)
The steps and any description are KEGG's general ones. This genome's genes are matched to them by orthology.

[Reaction sequence 16]
(8) 1,4-Dihydroxy-2-naphthoate + all-trans-Polyprenyl diphosphate <=> Demethylmenaquinol. all-trans-Polyprenyl diphosphate + 1,4-Dihydroxy-2-naphthoate <=> Demethylmenaquinol + Diphosphate + CO2 (R10757, EC 2.5.1.74). Catalysed by 1,4-dihydroxy-2-naphthoate polyprenyltransferase: menA (KO11_02705).
(9) Demethylmenaquinol <=> Menaquinol. Demethylmenaquinol + S-Adenosyl-L-methionine <=> Menaquinol + S-Adenosyl-L-homocysteine (R09736, EC 2.1.1.163). Catalysed by demethylmenaquinone methyltransferase / 2-methoxy-6-polyprenyl-1,4-benzoquinol methylase: ubiE (KO11_04180).

[Reaction sequence 17]
(1) Chorismate <=> 4-Hydroxybenzoate. 4-Hydroxybenzoate + Pyruvate <=> Chorismate (R01302, EC 4.1.3.40). Catalysed by chorismate lyase: ubiC (KO11_02165).
(2) 4-Hydroxybenzoate + all-trans-Polyprenyl diphosphate <=> 4-Hydroxy-3-polyprenylbenzoate. all-trans-Polyprenyl diphosphate + 4-Hydroxybenzoate <=> 4-Hydroxy-3-polyprenylbenzoate + Diphosphate (R05000, EC 2.5.1.39). Catalysed by 4-hydroxybenzoate polyprenyltransferase: ubiA (KO11_02160).
(3) 4-Hydroxy-3-polyprenylbenzoate <=> 2-Polyprenylphenol. 2-Polyprenylphenol + CO2 <=> 4-Hydroxy-3-polyprenylbenzoate (R04985, EC 4.1.1.98). Catalysed by 4-hydroxy-3-polyprenylbenzoate decarboxylase: ubiD (KO11_04225); flavin prenyltransferase: KO11_09280, ubiX (KO11_11140).
(4) 2-Polyprenylphenol <=> 2-Polyprenyl-6-hydroxyphenol. 2-Polyprenylphenol + NADPH + H+ + Oxygen <=> 2-Polyprenyl-6-hydroxyphenol + NADP+ + H2O (R08768, EC 1.14.13.240). Catalysed by 2-polyprenylphenol 6-hydroxylase: visC (KO11_08235).
(5) 2-Polyprenyl-6-hydroxyphenol <=> 2-Polyprenyl-6-methoxyphenol. 2-Polyprenyl-6-hydroxyphenol + S-Adenosyl-L-methionine <=> 2-Polyprenyl-6-methoxyphenol + S-Adenosyl-L-homocysteine (R08769, EC 2.1.1.222). Catalysed by 2-polyprenyl-6-hydroxyphenyl methylase / 3-demethylubiquinone-9 3-methyltransferase: ubiG (KO11_11505).
(6) 2-Polyprenyl-6-methoxyphenol <=> 2-Methoxy-6-all-trans-polyprenyl-1,4-benzoquinol. 2-Polyprenyl-6-methoxyphenol + Oxygen <=> 2-Methoxy-6-all-trans-polyprenyl-1,4-benzoquinol + H2O (R12658, EC 1.14.13.-). Catalysed by 2-octaprenyl-6-methoxyphenol hydroxylase: ubiH (KO11_08230).
(7) 2-Methoxy-6-all-trans-polyprenyl-1,4-benzoquinol <=> 5-Methoxy-2-methyl-3-(all-trans-polyprenyl)benzene-1,4-diol. S-Adenosyl-L-methionine + 2-Methoxy-6-all-trans-polyprenyl-1,4-benzoquinol <=> S-Adenosyl-L-homocysteine + 5-Methoxy-2-methyl-3-(all-trans-polyprenyl)benzene-1,4-diol (R09737, EC 2.1.1.201). Catalysed by demethylmenaquinone methyltransferase / 2-methoxy-6-polyprenyl-1,4-benzoquinol methylase: ubiE.
(8) 5-Methoxy-2-methyl-3-(all-trans-polyprenyl)benzene-1,4-diol <=> 3-Demethylubiquinol. 5-Methoxy-2-methyl-3-(all-trans-polyprenyl)benzene-1,4-diol + Reduced acceptor + Oxygen <=> 3-Demethylubiquinol + Acceptor + H2O (R12067, EC 1.14.99.60). Catalysed by 3-demethoxyubiquinol 3-hydroxylase: ubiF (KO11_20355).
(9) 3-Demethylubiquinol <=> Ubiquinol. S-Adenosyl-L-methionine + 3-Demethylubiquinol <=> S-Adenosyl-L-homocysteine + Ubiquinol (R12657, EC 2.1.1.64). Catalysed by 2-polyprenyl-6-hydroxyphenyl methylase / 3-demethylubiquinone-9 3-methyltransferase: ubiG.

[Reaction sequence 18]
(1) D-Glyceraldehyde 3-phosphate + Pyruvate <=> 1-Deoxy-D-xylulose 5-phosphate. Pyruvate + D-Glyceraldehyde 3-phosphate <=> 1-Deoxy-D-xylulose 5-phosphate + CO2 (R05636, EC 2.2.1.7). Catalysed by 1-deoxy-D-xylulose-5-phosphate synthase: dxs (KO11_21500).
(2) 1-Deoxy-D-xylulose 5-phosphate <=> 2-C-Methyl-D-erythritol 4-phosphate. 2-C-Methyl-D-erythritol 4-phosphate + NADP+ <=> 1-Deoxy-D-xylulose 5-phosphate + NADPH + H+ (R05688, EC 1.1.1.267). Catalysed by 1-deoxy-D-xylulose-5-phosphate reductoisomerase: dxr (KO11_00835).
(3) 2-C-Methyl-D-erythritol 4-phosphate <=> 4-(Cytidine 5'-diphospho)-2-C-methyl-D-erythritol. 2-C-Methyl-D-erythritol 4-phosphate + CTP <=> 4-(Cytidine 5'-diphospho)-2-C-methyl-D-erythritol + Diphosphate (R05633, EC 2.7.7.60). Catalysed by 2-C-methyl-D-erythritol 4-phosphate cytidylyltransferase: ispD (KO11_09240).
(4) 4-(Cytidine 5'-diphospho)-2-C-methyl-D-erythritol <=> 2-Phospho-4-(cytidine 5'-diphospho)-2-C-methyl-D-erythritol. 4-(Cytidine 5'-diphospho)-2-C-methyl-D-erythritol + ATP <=> 2-Phospho-4-(cytidine 5'-diphospho)-2-C-methyl-D-erythritol + ADP (R05634, EC 2.7.1.148). Catalysed by 4-diphosphocytidyl-2-C-methyl-D-erythritol kinase: ipk (KO11_16780).
(5) 2-Phospho-4-(cytidine 5'-diphospho)-2-C-methyl-D-erythritol <=> 2-C-Methyl-D-erythritol 2,4-cyclodiphosphate. 2-Phospho-4-(cytidine 5'-diphospho)-2-C-methyl-D-erythritol <=> 2-C-Methyl-D-erythritol 2,4-cyclodiphosphate + CMP (R05637, EC 4.6.1.12). Catalysed by 2-C-methyl-D-erythritol 2,4-cyclodiphosphate synthase: ispF (KO11_09245).
(6) 2-C-Methyl-D-erythritol 2,4-cyclodiphosphate <=> 1-Hydroxy-2-methyl-2-butenyl 4-diphosphate. 2-C-Methyl-D-erythritol 2,4-cyclodiphosphate + 2 Reduced ferredoxin <=> 1-Hydroxy-2-methyl-2-butenyl 4-diphosphate + H2O + 2 Oxidized ferredoxin (R08689, EC 1.17.7.1). Catalysed by (E)-4-hydroxy-3-methylbut-2-enyl-diphosphate synthase: ispG (KO11_10245). Alternatively: 1-Hydroxy-2-methyl-2-butenyl 4-diphosphate + H2O + Oxidized flavodoxin <=> 2-C-Methyl-D-erythritol 2,4-cyclodiphosphate + Reduced flavodoxin (R10859, EC 1.17.7.3). Catalysed by (E)-4-hydroxy-3-methylbut-2-enyl-diphosphate synthase: ispG.
(7) 1-Hydroxy-2-methyl-2-butenyl 4-diphosphate <=> Isopentenyl diphosphate. 1-Hydroxy-2-methyl-2-butenyl 4-diphosphate + 2 Reduced ferredoxin + 2 H+ <=> Isopentenyl diphosphate + 2 Oxidized ferredoxin + H2O (R05884, EC 1.17.7.4). Catalysed by 4-hydroxy-3-methylbut-2-en-1-yl diphosphate reductase: ispH (KO11_00145).
(8) Isopentenyl diphosphate <=> Dimethylallyl diphosphate (R01123, EC 5.3.3.2). Catalysed by isopentenyl-diphosphate Delta-isomerase: idi (KO11_08320).

[Reaction sequence 19]
(1) Phenylacetic acid <=> Phenylacetyl-CoA. ATP + Phenylacetic acid + CoA <=> AMP + Diphosphate + Phenylacetyl-CoA (R02539, EC 6.2.1.30). Catalysed by phenylacetate-CoA ligase: paaK (KO11_15250).
(2) Phenylacetyl-CoA <=> 2-(1,2-Epoxy-1,2-dihydrophenyl)acetyl-CoA. Phenylacetyl-CoA + Oxygen + NADPH + H+ <=> 2-(1,2-Epoxy-1,2-dihydrophenyl)acetyl-CoA + H2O + NADP+ (R09838, EC 1.14.13.149). Catalysed by ring-1,2-phenylacetyl-CoA epoxidase subunit PaaA: paaA (KO11_15200); ring-1,2-phenylacetyl-CoA epoxidase subunit PaaB: paaB (KO11_15205); ring-1,2-phenylacetyl-CoA epoxidase subunit PaaC: paaC (KO11_15210); ring-1,2-phenylacetyl-CoA epoxidase subunit PaaD: paaD (KO11_15215); ring-1,2-phenylacetyl-CoA epoxidase subunit PaaE: paaE (KO11_15220).
(3) 2-(1,2-Epoxy-1,2-dihydrophenyl)acetyl-CoA <=> 2-Oxepin-2(3H)-ylideneacetyl-CoA (R09837, EC 5.3.3.18). Catalysed by 2-(1,2-epoxy-1,2-dihydrophenyl)acetyl-CoA isomerase: paaG (KO11_15230).
(4) 2-Oxepin-2(3H)-ylideneacetyl-CoA <=> 3-Oxo-5,6-dehydrosuberyl-CoA semialdehyde. 2-Oxepin-2(3H)-ylideneacetyl-CoA + H2O <=> 3-Oxo-5,6-dehydrosuberyl-CoA semialdehyde (R09836, EC 3.3.2.12). Catalysed by oxepin-CoA hydrolase / 3-oxo-5,6-dehydrosuberyl-CoA semialdehyde dehydrogenase: paaZ (KO11_15195).
(5) 3-Oxo-5,6-dehydrosuberyl-CoA semialdehyde <=> 3-Oxo-5,6-dehydrosuberyl-CoA. 3-Oxo-5,6-dehydrosuberyl-CoA semialdehyde + NADP+ + H2O <=> 3-Oxo-5,6-dehydrosuberyl-CoA + NADPH + H+ (R09820, EC 1.2.1.91). Catalysed by oxepin-CoA hydrolase / 3-oxo-5,6-dehydrosuberyl-CoA semialdehyde dehydrogenase: paaZ.
(6) 3-Oxo-5,6-dehydrosuberyl-CoA <=> 5-Carboxy-2-pentenoyl-CoA. 3-Oxo-5,6-dehydrosuberyl-CoA + CoA <=> 5-Carboxy-2-pentenoyl-CoA + Acetyl-CoA (R09839, EC 2.3.1.223). Catalysed by 3-oxo-5,6-didehydrosuberyl-CoA/3-oxoadipyl-CoA thiolase: paaJ (KO11_15245); 2-(1,2-epoxy-1,2-dihydrophenyl)acetyl-CoA isomerase: paaG.
(7) 5-Carboxy-2-pentenoyl-CoA <=> (3S)-3-Hydroxyadipyl-CoA. 5-Carboxy-2-pentenoyl-CoA + H2O <=> (3S)-3-Hydroxyadipyl-CoA (R06942, EC 4.2.1.17). Catalysed by enoyl-CoA hydratase: paaF; 3-hydroxyacyl-CoA dehydrogenase / enoyl-CoA hydratase / 3-hydroxybutyryl-CoA epimerase: fadJ; 3-hydroxyacyl-CoA dehydrogenase / enoyl-CoA hydratase / 3-hydroxybutyryl-CoA epimerase / enoyl-CoA isomerase: fadB.
(8) (3S)-3-Hydroxyadipyl-CoA <=> 3-Oxoadipyl-CoA. (3S)-3-Hydroxyadipyl-CoA + NAD+ <=> 3-Oxoadipyl-CoA + NADH + H+ (R06941, EC 1.1.1.157, 1.1.1.35). Catalysed by 3-hydroxybutyryl-CoA dehydrogenase: paaH (KO11_15235); 3-hydroxyacyl-CoA dehydrogenase / enoyl-CoA hydratase / 3-hydroxybutyryl-CoA epimerase: fadJ; 3-hydroxyacyl-CoA dehydrogenase / enoyl-CoA hydratase / 3-hydroxybutyryl-CoA epimerase / enoyl-CoA isomerase: fadB.
(9) 3-Oxoadipyl-CoA <=> Succinyl-CoA. Succinyl-CoA + Acetyl-CoA <=> CoA + 3-Oxoadipyl-CoA (R00829, EC 2.3.1.16, 2.3.1.174). Catalysed by acetyl-CoA acyltransferase: fadA, fadI; 3-oxo-5,6-didehydrosuberyl-CoA/3-oxoadipyl-CoA thiolase: paaJ.

[Reaction sequence 20 (genes listed for only part of it)]
(1) Sulfur-carrier protein <=> Adenylyl-[sulfur-carrier protein]. Sulfur-carrier protein + ATP <=> Adenylyl-[sulfur-carrier protein] + Diphosphate (R07459, EC 2.7.7.73). Catalysed by sulfur carrier protein ThiS adenylyltransferase: thiF (KO11_02410).
(2) Adenylyl-[sulfur-carrier protein] <=> Thiocarboxy-[sulfur-carrier protein]. [Enzyme]-S-sulfanylcysteine + Adenylyl-[sulfur-carrier protein] + Reduced acceptor <=> AMP + Thiocarboxy-[sulfur-carrier protein] + [Enzyme]-cysteine + Acceptor (R07461, EC 2.8.1.4). Catalysed by tRNA uracil 4-sulfurtransferase: thiI (KO11_21485).
(3) New starting compound: L-Tyrosine <=> Iminoglycine. L-Tyrosine + S-Adenosyl-L-methionine + Reduced acceptor <=> Iminoglycine + 4-Cresol + 5'-Deoxyadenosine + L-Methionine + Acceptor (R10246, EC 4.1.99.19). Catalysed by 2-iminoacetate synthase: thiH (KO11_02425).
(4) 1-Deoxy-D-xylulose 5-phosphate + Iminoglycine + Thiocarboxy-[sulfur-carrier protein] <=> 2-[(2R,5Z)-2-Carboxy-4-methylthiazol-5(2H)-ylidene]ethyl phosphate. 1-Deoxy-D-xylulose 5-phosphate + Iminoglycine + Thiocarboxy-[sulfur-carrier protein] <=> 2-[(2R,5Z)-2-Carboxy-4-methylthiazol-5(2H)-ylidene]ethyl phosphate + Sulfur-carrier protein + 2 H2O (R10247, EC 2.8.1.10). Catalysed by thiazole synthase: thiG (KO11_02420).
(5) 2-[(2R,5Z)-2-Carboxy-4-methylthiazol-5(2H)-ylidene]ethyl phosphate <=> 2-(2-Carboxy-4-methylthiazol-5-yl)ethyl phosphate. Reaction R09977. No gene is listed for this step.
(6) New starting compound: Aminoimidazole ribotide <=> 4-Amino-2-methyl-5-(phosphooxymethyl)pyrimidine. Aminoimidazole ribotide + S-Adenosyl-L-methionine <=> 4-Amino-2-methyl-5-(phosphooxymethyl)pyrimidine + 5'-Deoxyadenosine + L-Methionine + Formate + CO (R03472, EC 4.1.99.17). Catalysed by phosphomethylpyrimidine synthase: thiC (KO11_02400).
(7) 4-Amino-2-methyl-5-(phosphooxymethyl)pyrimidine <=> 4-Amino-5-hydroxymethyl-2-methylpyrimidine diphosphate. ATP + 4-Amino-2-methyl-5-(phosphooxymethyl)pyrimidine <=> ADP + 4-Amino-5-hydroxymethyl-2-methylpyrimidine diphosphate (R04509, EC 2.7.4.7). Catalysed by hydroxymethylpyrimidine/phosphomethylpyrimidine kinase: thiD (KO11_12105).
(8) 4-Amino-5-hydroxymethyl-2-methylpyrimidine diphosphate + 2-(2-Carboxy-4-methylthiazol-5-yl)ethyl phosphate <=> Thiamin monophosphate. 4-Amino-5-hydroxymethyl-2-methylpyrimidine diphosphate + 2-(2-Carboxy-4-methylthiazol-5-yl)ethyl phosphate <=> Thiamin monophosphate + Diphosphate + CO2 (R10712, EC 2.5.1.3). Catalysed by thiamine-phosphate pyrophosphorylase: thiE (KO11_02405).
(9) Thiamin monophosphate <=> Thiamin diphosphate. ATP + Thiamin monophosphate <=> ADP + Thiamin diphosphate (R00617, EC 2.7.4.16). Catalysed by thiamine-monophosphate kinase: thiL (KO11_21515).

[Reaction sequence 21]
(1) ADP <=> dADP. dADP + Thioredoxin disulfide + H2O <=> Thioredoxin + ADP (R02017, EC 1.17.4.1). Catalysed by ribonucleoside-diphosphate reductase alpha chain: nrdE (KO11_09630), nrdA (KO11_11495); ribonucleoside-diphosphate reductase beta chain: nrdF (KO11_09625), nrdB (KO11_11490).
(2) dADP <=> dATP. ATP + dADP <=> ADP + dATP (R01137, EC 2.7.4.6). Catalysed by nucleoside-diphosphate kinase: ndk (KO11_10230).
(3) New starting compound: GDP <=> dGDP. dGDP + Thioredoxin disulfide + H2O <=> GDP + Thioredoxin (R02019, EC 1.17.4.1). Catalysed by ribonucleoside-diphosphate reductase alpha chain: nrdE, nrdA; ribonucleoside-diphosphate reductase beta chain: nrdF, nrdB.
(4) dGDP <=> dGTP. ATP + dGDP <=> ADP + dGTP (R01857, EC 2.7.4.6). Catalysed by nucleoside-diphosphate kinase: ndk.
(5) New starting compound: CDP <=> dCDP. dCDP + Thioredoxin disulfide + H2O <=> Thioredoxin + CDP (R02024, EC 1.17.4.1). Catalysed by ribonucleoside-diphosphate reductase alpha chain: nrdE, nrdA; ribonucleoside-diphosphate reductase beta chain: nrdF, nrdB.
(6) dCDP <=> dCTP. ATP + dCDP <=> ADP + dCTP (R02326, EC 2.7.4.6). Catalysed by nucleoside-diphosphate kinase: ndk.
(7) New starting compound: UDP <=> dUDP. dUDP + Thioredoxin disulfide + H2O <=> Thioredoxin + UDP (R02018, EC 1.17.4.1). Catalysed by ribonucleoside-diphosphate reductase alpha chain: nrdE, nrdA; ribonucleoside-diphosphate reductase beta chain: nrdF, nrdB.
(8) dUDP <=> dUTP. ATP + dUDP <=> ADP + dUTP (R02331, EC 2.7.4.6). Catalysed by nucleoside-diphosphate kinase: ndk.

[Reaction sequence 22]
(1) Oxaloacetate <=> Phosphoenolpyruvate. ATP + Oxaloacetate <=> ADP + Phosphoenolpyruvate + CO2 (R00341, EC 4.1.1.49). Catalysed by phosphoenolpyruvate carboxykinase (ATP): pck (KO11_05785).
(2) Phosphoenolpyruvate <=> 2-Phospho-D-glycerate. Reaction R00658 (eno), as in step 9 of reaction sequence 11.
(3) 2-Phospho-D-glycerate <=> 3-Phospho-D-glycerate. Reaction R01518 (gpmA, gpmM, ytjC), as in step 8 of reaction sequence 11.
(4) 3-Phospho-D-glycerate <=> 3-Phospho-D-glyceroyl phosphate. Reaction R01512 (pgk), as in step 7 of reaction sequence 11.
(5) 3-Phospho-D-glyceroyl phosphate <=> D-Glyceraldehyde 3-phosphate. Reaction R01061 (gapA, gapC), as in step 6 of reaction sequence 11.
(6) D-Glyceraldehyde 3-phosphate <=> Glycerone phosphate. Reaction R01015 (tpiA), as in step 5 of reaction sequence 11.
(7) Glycerone phosphate + D-Glyceraldehyde 3-phosphate <=> D-Fructose 1,6-bisphosphate. Reaction R01068 (fbaA, fbaB), as in step 4 of reaction sequence 11.
(8) D-Fructose 1,6-bisphosphate <=> D-Fructose 6-phosphate. D-Fructose 1,6-bisphosphate + H2O <=> D-Fructose 6-phosphate + Orthophosphate (R00762, EC 3.1.3.11). Catalysed by fructose-1,6-bisphosphatase II: glpX (KO11_02730), yggF (KO11_08095); fructose-1,6-bisphosphatase I: fbp (KO11_22795).

[Reaction sequence 23 (genes listed for only part of it)]
(1) trans-Cinnamate <=> cis-3-(3-Carboxyethenyl)-3,5-cyclohexadiene-1,2-diol. trans-Cinnamate + Oxygen + NADH + H+ <=> cis-3-(3-Carboxyethenyl)-3,5-cyclohexadiene-1,2-diol + NAD+ (R06783, EC 1.14.12.19). Catalysed by 3-phenylpropionate/trans-cinnamate dioxygenase ferredoxin reductase component: hcaD (KO11_10110); 3-phenylpropionate/trans-cinnamate dioxygenase subunit alpha: hcaE (KO11_10130); 3-phenylpropionate/trans-cinnamate dioxygenase subunit beta: hcaF (KO11_10125); 3-phenylpropionate/trans-cinnamate dioxygenase ferredoxin component: hcaC (KO11_10120).
(2) cis-3-(3-Carboxyethenyl)-3,5-cyclohexadiene-1,2-diol <=> trans-2,3-Dihydroxycinnamate. cis-3-(3-Carboxyethenyl)-3,5-cyclohexadiene-1,2-diol + NAD+ <=> trans-2,3-Dihydroxycinnamate + NADH + H+ (R06785, EC 1.3.1.87). Catalysed by 2,3-dihydroxy-2,3-dihydrophenylpropionate dehydrogenase: hcaB (KO11_10115).
(3) From the substrate of step 1: trans-Cinnamate <=> trans-3-Hydroxycinnamate. Reaction R06781. No gene is listed for this step.
(4) trans-3-Hydroxycinnamate <=> trans-2,3-Dihydroxycinnamate. trans-3-Hydroxycinnamate + Oxygen + NADH + H+ <=> trans-2,3-Dihydroxycinnamate + H2O + NAD+ (R06787, EC 1.14.13.127). Catalysed by 3-(3-hydroxy-phenyl)propionate hydroxylase: mhpA (KO11_21845).
(5) trans-2,3-Dihydroxycinnamate <=> 2-Hydroxy-6-ketononatrienedioate. trans-2,3-Dihydroxycinnamate + Oxygen <=> 2-Hydroxy-6-ketononatrienedioate (R06788, EC 1.13.11.16). Catalysed by 2,3-dihydroxyphenylpropionate 1,2-dioxygenase: mhpB (KO11_21840).
(6) 2-Hydroxy-6-ketononatrienedioate <=> 2-Hydroxy-2,4-pentadienoate. 2-Hydroxy-6-ketononatrienedioate + H2O <=> 2-Hydroxy-2,4-pentadienoate + Fumarate (R06789, EC 3.7.1.14). Catalysed by 2-hydroxy-6-oxonona-2,4-dienedioate hydrolase: mhpC (KO11_21835).
(7) 2-Hydroxy-2,4-pentadienoate <=> 4-Hydroxy-2-oxopentanoate. 2-Hydroxy-2,4-pentadienoate + H2O <=> 4-Hydroxy-2-oxopentanoate (R02601, EC 4.2.1.80). Catalysed by 2-keto-4-pentenoate hydratase: mhpD (KO11_21830).
(8) 4-Hydroxy-2-oxopentanoate <=> Acetaldehyde. Acetaldehyde + Pyruvate <=> 4-Hydroxy-2-oxopentanoate (R00750, EC 4.1.3.39). Catalysed by 4-hydroxy 2-oxovalerate aldolase: mhpE (KO11_21820).
(9) Acetaldehyde <=> Acetyl-CoA. Acetaldehyde + CoA + NAD+ <=> Acetyl-CoA + NADH + H+ (R00228, EC 1.2.1.10). Catalysed by aldehyde dehydrogenase: eutE (KO11_10585); acetaldehyde dehydrogenase / alcohol dehydrogenase: adhE (KO11_16620); acetaldehyde dehydrogenase: mhpF (KO11_21825).

[Reaction sequence 24]
(1) L-Glutamyl-tRNA(Glu) <=> (S)-4-Amino-5-oxopentanoate. Reaction R04109 (hemA), as in step 2 of reaction sequence 8.
(2) (S)-4-Amino-5-oxopentanoate <=> 5-Aminolevulinate. Reaction R02272 (hemL), as in step 3 of reaction sequence 8.
(3) 5-Aminolevulinate <=> Porphobilinogen. Reaction R00036 (hemB), as in step 4 of reaction sequence 8.
(4) Porphobilinogen <=> Hydroxymethylbilane. Reaction R00084 (hemC), as in step 5 of reaction sequence 8.
(5) Hydroxymethylbilane <=> Uroporphyrinogen III. Reaction R03165 (hemD), as in step 6 of reaction sequence 8.
(6) Uroporphyrinogen III <=> Precorrin 2. 2 S-Adenosyl-L-methionine + Uroporphyrinogen III <=> 2 S-Adenosyl-L-homocysteine + Precorrin 2 (R03194, EC 2.1.1.107). Catalysed by uroporphyrin-III C-methyltransferase / precorrin-2 dehydrogenase / sirohydrochlorin ferrochelatase: cysG (KO11_05955); uroporphyrin-III C-methyltransferase: hemX (KO11_04010).
(7) Precorrin 2 <=> Sirohydrochlorin. Precorrin 2 + NAD+ <=> Sirohydrochlorin + NADH + H+ (R03947, EC 1.3.1.76). Catalysed by uroporphyrin-III C-methyltransferase / precorrin-2 dehydrogenase / sirohydrochlorin ferrochelatase: cysG.
(8) Sirohydrochlorin <=> Siroheme. Siroheme + 2 H+ <=> Fe2+ + Sirohydrochlorin (R02864, EC 4.99.1.4). Catalysed by uroporphyrin-III C-methyltransferase / precorrin-2 dehydrogenase / sirohydrochlorin ferrochelatase: cysG.

[Reaction sequence 25]
(1) Chorismate <=> 4-Hydroxybenzoate. Reaction R01302 (ubiC), as in step 1 of reaction sequence 17.
(2) 4-Hydroxybenzoate + all-trans-Polyprenyl diphosphate <=> 4-Hydroxy-3-polyprenylbenzoate. Reaction R05000 (ubiA), as in step 2 of reaction sequence 17.
(3) 4-Hydroxy-3-polyprenylbenzoate <=> 2-Polyprenylphenol. Reaction R04985 (ubiD, KO11_09280, ubiX), as in step 3 of reaction sequence 17.
(4) 2-Polyprenylphenol <=> 2-Polyprenyl-6-hydroxyphenol. 2-Polyprenylphenol + Prephenate + Acceptor <=> 2-Polyprenyl-6-hydroxyphenol + Phenylpyruvate + CO2 + Reduced acceptor (R13439, EC 1.97.1.15). Catalysed by 2-(all-trans-polyprenyl)phenol 6-hydroxylase (prephenate) UbiU: yhbU (KO11_06875); 2-(all-trans-polyprenyl)phenol 6-hydroxylase (prephenate) UbiV: yhbV (KO11_06870).
(5) 2-Polyprenyl-6-hydroxyphenol <=> 2-Polyprenyl-6-methoxyphenol. Reaction R08769 (ubiG), as in step 5 of reaction sequence 17.
(6) 2-Polyprenyl-6-methoxyphenol <=> 2-Methoxy-6-all-trans-polyprenyl-1,4-benzoquinol. 2-Polyprenyl-6-methoxyphenol + Prephenate + Acceptor <=> 2-Methoxy-6-all-trans-polyprenyl-1,4-benzoquinol + Phenylpyruvate + CO2 + Reduced acceptor (R13440, EC 1.97.1.15). Catalysed by 2-(all-trans-polyprenyl)phenol 6-hydroxylase (prephenate) UbiU: yhbU; 2-(all-trans-polyprenyl)phenol 6-hydroxylase (prephenate) UbiV: yhbV.
(7) 2-Methoxy-6-all-trans-polyprenyl-1,4-benzoquinol <=> 5-Methoxy-2-methyl-3-(all-trans-polyprenyl)benzene-1,4-diol. Reaction R09737 (ubiE), as in step 7 of reaction sequence 17.
(8) 5-Methoxy-2-methyl-3-(all-trans-polyprenyl)benzene-1,4-diol <=> 3-Demethylubiquinol. 5-Methoxy-2-methyl-3-(all-trans-polyprenyl)benzene-1,4-diol + Prephenate + Acceptor <=> 3-Demethylubiquinol + Phenylpyruvate + CO2 + Reduced acceptor (R13441, EC 1.97.1.15). Catalysed by 2-(all-trans-polyprenyl)phenol 6-hydroxylase (prephenate) UbiU: yhbU; 2-(all-trans-polyprenyl)phenol 6-hydroxylase (prephenate) UbiV: yhbV.
(9) 3-Demethylubiquinol <=> Ubiquinol. Reaction R12657 (ubiG), as in step 9 of reaction sequence 17.

[Reaction sequence 26]
(1) GTP <=> Formamidopyrimidine nucleoside triphosphate. Reaction R00428 (folE), as in step 1 of reaction sequence 3.
(2) Formamidopyrimidine nucleoside triphosphate <=> 2,5-Diaminopyrimidine nucleoside triphosphate. Reaction R05046 (folE), as in step 2 of reaction sequence 3.
(3) 2,5-Diaminopyrimidine nucleoside triphosphate <=> 2,5-Diamino-6-(5'-triphosphoryl-3',4'-trihydroxy-2'-oxopentyl)-amino-4-oxopyrimidine. Reaction R05048 (folE), as in step 3 of reaction sequence 3.
(4) 2,5-Diamino-6-(5'-triphosphoryl-3',4'-trihydroxy-2'-oxopentyl)-amino-4-oxopyrimidine <=> 7,8-Dihydroneopterin 3'-triphosphate. Reaction R04639 (folE), as in step 4 of reaction sequence 3.
(5) 7,8-Dihydroneopterin 3'-triphosphate <=> 6-Carboxy-5,6,7,8-tetrahydropterin. 7,8-Dihydroneopterin 3'-triphosphate + H2O <=> 6-Carboxy-5,6,7,8-tetrahydropterin + Acetaldehyde + Triphosphate (R09959, EC 4.1.2.50). Catalysed by 6-pyruvoyltetrahydropterin/6-carboxytetrahydropterin synthase: sscR (KO11_09145).
(6) 6-Carboxy-5,6,7,8-tetrahydropterin <=> 7-Carboxy-7-carbaguanine. 6-Carboxy-5,6,7,8-tetrahydropterin <=> 7-Carboxy-7-carbaguanine + Ammonia (R10002, EC 4.3.99.3). Catalysed by 7-carboxy-7-deazaguanine synthase: KO11_09090.
(7) 7-Carboxy-7-carbaguanine <=> 7-Cyano-7-carbaguanine. 2 ATP + Ammonia + 7-Carboxy-7-carbaguanine <=> 2 AMP + 2 Diphosphate + 7-Cyano-7-carbaguanine (R09978, EC 6.3.4.20). Catalysed by 7-cyano-7-deazaguanine synthase: queC (KO11_21355).
(8) 7-Cyano-7-carbaguanine <=> 7-Aminomethyl-7-carbaguanine. 7-Aminomethyl-7-carbaguanine + 2 NADP+ <=> 7-Cyano-7-carbaguanine + 2 NADPH + 2 H+ (R07605, EC 1.7.1.13). Catalysed by 7-cyano-7-deazaguanine reductase: queF (KO11_08985).

[Reaction sequence 27 (genes listed for only part of it)]
(1) Oxaloacetate + Propanoyl-CoA <=> 2-Methylcitrate. 2-Methylcitrate + CoA <=> Propanoyl-CoA + Oxaloacetate + H2O (R00931, EC 2.3.3.5). Catalysed by 2-methylcitrate synthase: prpC.
(2) 2-Methylcitrate <=> 2-Methyl-trans-aconitate. Reaction R11263. No gene is listed for this step.
(3) 2-Methyl-trans-aconitate <=> (Z)-But-2-ene-1,2,3-tricarboxylate. Reaction R11264. No gene is listed for this step.
  Alternative to steps 2-3: 2-Methylcitrate <=> (Z)-But-2-ene-1,2,3-tricarboxylate. 2-Methylcitrate <=> (Z)-But-2-ene-1,2,3-tricarboxylate + H2O (R04424, EC 4.2.1.79). Catalysed by 2-methylcitrate dehydratase: prpD (KO11_21910).
(4) (Z)-But-2-ene-1,2,3-tricarboxylate <=> (2S,3R)-3-Hydroxybutane-1,2,3-tricarboxylate. (2S,3R)-3-Hydroxybutane-1,2,3-tricarboxylate <=> (Z)-But-2-ene-1,2,3-tricarboxylate + H2O (R04425, EC 4.2.1.99). Catalysed by aconitate hydratase 2 / 2-methylisocitrate dehydratase: acnB; aconitate hydratase A / 2-methylisocitrate dehydratase: acnA.
(5) (2S,3R)-3-Hydroxybutane-1,2,3-tricarboxylate <=> Succinate. (2S,3R)-3-Hydroxybutane-1,2,3-tricarboxylate <=> Pyruvate + Succinate (R00409, EC 4.1.3.30). Catalysed by isocitrate/methylisocitrate lyase: aceA (KO11_02320); methylisocitrate lyase: prpB (KO11_21920).
(6) Succinate <=> Fumarate. Reaction R02164 (sdhA, sdhB, sdhC, sdhD, frdA_2, frdB, frdC, frdD), as in step 8 of reaction sequence 4.
(7) Fumarate <=> (S)-Malate. Reaction R01082 (KO11_14370, fumB, fumA, fumC, yggD), as in step 9 of reaction sequence 4.
(8) (S)-Malate <=> Oxaloacetate. Reaction R00342 (mdh), as in step 10 of reaction sequence 4. Alternatively: Reaction R00361 (mqo), as in step 10 of reaction sequence 4.

[Reaction sequence 28]
(1) Phosphoenolpyruvate + D-Erythrose 4-phosphate <=> 2-Dehydro-3-deoxy-D-arabino-heptonate 7-phosphate. Phosphoenolpyruvate + D-Erythrose 4-phosphate + H2O <=> 2-Dehydro-3-deoxy-D-arabino-heptonate 7-phosphate + Orthophosphate (R01826, EC 2.5.1.54). Catalysed by 3-deoxy-7-phosphoheptulonate synthase: aroF (KO11_09840), aroH (KO11_14225), aroG (KO11_20010).
(2) 2-Dehydro-3-deoxy-D-arabino-heptonate 7-phosphate <=> 3-Dehydroquinate. 2-Dehydro-3-deoxy-D-arabino-heptonate 7-phosphate <=> 3-Dehydroquinate + Orthophosphate (R03083, EC 4.2.3.4). Catalysed by 3-dehydroquinate synthase: aroB (KO11_05855).
(3) 3-Dehydroquinate <=> 3-Dehydroshikimate. 3-Dehydroquinate <=> 3-Dehydroshikimate + H2O (R03084, EC 4.2.1.10). Catalysed by 3-dehydroquinate dehydratase I: aroD (KO11_14280).
(4) 3-Dehydroshikimate <=> Shikimate. Shikimate + NADP+ <=> 3-Dehydroshikimate + NADPH + H+ (R02413, EC 1.1.1.25, 1.1.1.282). Catalysed by shikimate dehydrogenase: aroE (KO11_06325); quinate/shikimate dehydrogenase: ydiB (KO11_14285).
(5) Shikimate <=> Shikimate 3-phosphate. ATP + Shikimate <=> ADP + Shikimate 3-phosphate (R02412, EC 2.7.1.71). Catalysed by shikimate kinase: aroK (KO11_05850), aroL (KO11_21660).
(6) Shikimate 3-phosphate <=> 5-O-(1-Carboxyvinyl)-3-phosphoshikimate. Phosphoenolpyruvate + Shikimate 3-phosphate <=> Orthophosphate + 5-O-(1-Carboxyvinyl)-3-phosphoshikimate (R03460, EC 2.5.1.19). Catalysed by 3-phosphoshikimate 1-carboxyvinyltransferase: aroA (KO11_18190).
(7) 5-O-(1-Carboxyvinyl)-3-phosphoshikimate <=> Chorismate. 5-O-(1-Carboxyvinyl)-3-phosphoshikimate <=> Chorismate + Orthophosphate (R01714, EC 4.2.3.5). Catalysed by chorismate synthase: aroC (KO11_11050).

[Reaction sequence 29]
(1) D-Erythrose 4-phosphate <=> 4-Phospho-D-erythronate. D-Erythrose 4-phosphate + NAD+ + H2O <=> 4-Phospho-D-erythronate + NADH + H+ (R01825, EC 1.2.1.72). Catalysed by D-erythrose 4-phosphate dehydrogenase: epd (KO11_08135).
(2) 4-Phospho-D-erythronate <=> 2-Oxo-3-hydroxy-4-phosphobutanoate. 4-Phospho-D-erythronate + NAD+ <=> 2-Oxo-3-hydroxy-4-phosphobutanoate + NADH + H+ (R04210, EC 1.1.1.290). Catalysed by erythronate-4-phosphate dehydrogenase: pdxB (KO11_11095).
(3) 2-Oxo-3-hydroxy-4-phosphobutanoate <=> O-Phospho-4-hydroxy-L-threonine. O-Phospho-4-hydroxy-L-threonine + 2-Oxoglutarate <=> 2-Oxo-3-hydroxy-4-phosphobutanoate + L-Glutamate (R05085, EC 2.6.1.52). Catalysed by phosphoserine aminotransferase: serC (KO11_18195).
(4) O-Phospho-4-hydroxy-L-threonine <=> 2-Amino-3-oxo-4-phosphonooxybutyrate. O-Phospho-4-hydroxy-L-threonine + NAD+ <=> 2-Amino-3-oxo-4-phosphonooxybutyrate + NADH + H+ (R05681, EC 1.1.1.262). Catalysed by 4-hydroxythreonine-4-phosphate dehydrogenase: pdxA (KO11_00260).
(5) 2-Amino-3-oxo-4-phosphonooxybutyrate <=> 3-Amino-2-oxopropyl phosphate. 2-Amino-3-oxo-4-phosphonooxybutyrate <=> 3-Amino-2-oxopropyl phosphate + CO2 (R07406, EC 1.1.1.262). Catalysed by 4-hydroxythreonine-4-phosphate dehydrogenase: pdxA.
(6) 3-Amino-2-oxopropyl phosphate <=> Pyridoxine phosphate. 3-Amino-2-oxopropyl phosphate + 1-Deoxy-D-xylulose 5-phosphate <=> Pyridoxine phosphate + Orthophosphate + 2 H2O (R05838, EC 2.6.99.2). Catalysed by pyridoxine 5-phosphate synthase: pdxJ (KO11_10000).
(7) Pyridoxine phosphate <=> Pyridoxal phosphate. Pyridoxine phosphate + Oxygen <=> Hydrogen peroxide + Pyridoxal phosphate (R00278, EC 1.4.3.5). Catalysed by pyridoxamine 5'-phosphate oxidase: pdxH (KO11_14555).

[Reaction sequence 30]
(1) L-Lysine <=> Cadaverine. L-Lysine <=> Cadaverine + CO2 (R00462, EC 4.1.1.18). Catalysed by lysine decarboxylase: ldcC (KO11_00900), cadA (KO11_01675).
(2) Cadaverine <=> 5-Aminopentanal. Cadaverine + 2-Oxoglutarate <=> 5-Aminopentanal + L-Glutamate (R12214, EC 2.6.1.82). Catalysed by putrescine aminotransferase: ygjG (KO11_07355).
(3) 5-Aminopentanal <=> 5-Aminopentanoate. 5-Aminopentanal + NAD+ + H2O <=> 5-Aminopentanoate + NADH + H+ (R12215, EC 1.2.1.19). Catalysed by aminobutyraldehyde dehydrogenase: prr (KO11_15460).
(4) 5-Aminopentanoate <=> 5-Oxopentanoate. 5-Aminopentanoate + 2-Oxoglutarate <=> 5-Oxopentanoate + L-Glutamate (R02274, EC 2.6.1.48). Catalysed by 4-aminobutyrate aminotransferase / (S)-3-amino-2-methylpropionate transaminase / 5-aminovalerate transaminase: gabT (KO11_09695).
(5) 5-Oxopentanoate <=> Glutarate. 5-Oxopentanoate + NAD+ + H2O <=> Glutarate + NADH + H+ (R02401, EC 1.2.1.20). Catalysed by succinate-semialdehyde dehydrogenase / glutarate-semialdehyde dehydrogenase: gabD (KO11_09700).
(6) Glutarate + 2-Oxoglutarate <=> (S)-2-Hydroxyglutarate + Succinate. Glutarate + 2-Oxoglutarate + Oxygen <=> (S)-2-Hydroxyglutarate + Succinate + CO2 (R12216, EC 1.14.11.64). Catalysed by glutarate dioxygenase: csiD (KO11_09710).

Name of this pathway: Metabolic pathways - Escherichia coli KO11FL
KEGG pathway ekf01100
